One subsystem of SRR9219846.asm1 (Gibbons-Lab/2021_microbiome_course_data), a genome-scale metabolic model of an organism or community that the file does not name: 23 reactions and 28 genes.
The model file names no subsystems; reactions are grouped by the subsystem or pathway that their identifiers have in BiGG, VMH, KEGG or MetaCyc, so a group may be only a fragment of its pathway.

reaction | equation | compartment | EC | gene rule | PMID
GABA transport via ABC system  periplasm | 4-Aminobutanoate [periplasm] + ATP [cytosol] + H2O [cytosol] => 4-Aminobutanoate [cytosol] + ADP [cytosol] + H+ [cytosol] + Phosphate [cytosol] | several | - | k141_251_19 and k141_280_22 and k141_4_32 | -
L Alaninylglutamate  LalaLglu  transport via ABC system  periplasm | L-alanine-L-glutamate [periplasm] + ATP [cytosol] + H2O [cytosol] => L-alanine-L-glutamate [cytosol] + ADP [cytosol] + H+ [cytosol] + Phosphate [cytosol] | several | - | k141_187_3 and k141_187_4 and k141_187_5 and k141_187_6 and k141_187_8 | -
L Alaninylhistidine  Ala His  transport via ABC system  periplasm | L alaninylhistidine [periplasm] + ATP [cytosol] + H2O [cytosol] => ADP [cytosol] + L alaninylhistidine [cytosol] + H+ [cytosol] + Phosphate [cytosol] | several | - | k141_187_3 and k141_187_4 and k141_187_5 and k141_187_6 and k141_187_8 | -
L Alaninylleucine  Ala Leu  transport via ABC system  periplasm | L alaninylleucine [periplasm] + ATP [cytosol] + H2O [cytosol] => ADP [cytosol] + L alaninylleucine [cytosol] + H+ [cytosol] + Phosphate [cytosol] | several | - | k141_187_3 and k141_187_4 and k141_187_5 and k141_187_6 and k141_187_8 | -
L Alaninylthreonine  Ala thr  transport via ABC system  periplasm | L alaninylthreonine [periplasm] + ATP [cytosol] + H2O [cytosol] => ADP [cytosol] + L alaninylthreonine [cytosol] + H+ [cytosol] + Phosphate [cytosol] | several | - | k141_187_3 and k141_187_4 and k141_187_5 and k141_187_6 and k141_187_8 | -
L Alaninyltryptophan  Ala Trp  transport via ABC system  periplasm | L alaninyltryptophan [periplasm] + ATP [cytosol] + H2O [cytosol] => ADP [cytosol] + L alaninyltryptophan [cytosol] + H+ [cytosol] + Phosphate [cytosol] | several | - | k141_187_3 and k141_187_4 and k141_187_5 and k141_187_6 and k141_187_8 | -
Carnosine transport via ABC system  periplasm | ATP [cytosol] + L-Carnosine [periplasm] + H2O [cytosol] => ADP [cytosol] + L-Carnosine [cytosol] + H+ [cytosol] + Phosphate [cytosol] | several | - | k141_187_3 and k141_187_4 and k141_187_5 and k141_187_6 and k141_187_8 | -
D Ornithine transport via ABC system  periplasm | ATP [cytosol] + H2O [cytosol] + D-Ornithine [periplasm] => ADP [cytosol] + H+ [cytosol] + D-Ornithine [cytosol] + Phosphate [cytosol] | several | - | k141_277_24 and k141_277_25 and k141_280_15 and k141_280_17 | -
D valine transport via ABC system  periplasm | ATP [cytosol] + H2O [cytosol] + D Valine [periplasm] => ADP [cytosol] + H+ [cytosol] + Phosphate [cytosol] + D Valine [cytosol] | several | - | k141_85_113 and k141_85_114 and k141_85_115 and k141_85_116 and k141_85_119 | -
L Glycinylglutamine  Gly Gln  transport via ABC system  periplasm | ATP [cytosol] + L glycinylglutamine [periplasm] + H2O [cytosol] => ADP [cytosol] + L glycinylglutamine [cytosol] + H+ [cytosol] + Phosphate [cytosol] | several | - | k141_187_3 and k141_187_4 and k141_187_5 and k141_187_6 and k141_187_8 | -
L Glycinylglutamate  Gly Glu  transport via ABC system  periplasm | ATP [cytosol] + L glycinylglutamate [periplasm] + H2O [cytosol] => ADP [cytosol] + L glycinylglutamate [cytosol] + H+ [cytosol] + Phosphate [cytosol] | several | - | k141_187_3 and k141_187_4 and k141_187_5 and k141_187_6 and k141_187_8 | -
L Glycinilglycine  Gly Gly  transport via ABC system  periplasm | ATP [cytosol] + Glycylglycine [periplasm] + H2O [cytosol] => ADP [cytosol] + Glycylglycine [cytosol] + H+ [cytosol] + Phosphate [cytosol] | several | - | k141_187_3 and k141_187_4 and k141_187_5 and k141_187_6 and k141_187_8 | -
L Glycinylmethionine  Gly Met  transport via ABC system  periplasm | ATP [cytosol] + L Glycinylmethionine [periplasm] + H2O [cytosol] => ADP [cytosol] + L Glycinylmethionine [cytosol] + H+ [cytosol] + Phosphate [cytosol] | several | - | k141_187_3 and k141_187_4 and k141_187_5 and k141_187_6 and k141_187_8 | -
L Glycinilphenylalanin  Gly Phe  transport via ABC system  periplasm | ATP [cytosol] + Glycylphenylalanine [periplasm] + H2O [cytosol] => ADP [cytosol] + Glycylphenylalanine [cytosol] + H+ [cytosol] + Phosphate [cytosol] | several | - | k141_187_3 and k141_187_4 and k141_187_5 and k141_187_6 and k141_187_8 | -
L Glycinylserine  Gly Ser  transport via ABC system  periplasm | ATP [cytosol] + L glycinylserine [periplasm] + H2O [cytosol] => ADP [cytosol] + L glycinylserine [cytosol] + H+ [cytosol] + Phosphate [cytosol] | several | - | k141_187_3 and k141_187_4 and k141_187_5 and k141_187_6 and k141_187_8 | -
L Histidinylglycine  His Gly  transport via ABC system  periplasm | ATP [cytosol] + H2O [cytosol] + L histidinylglycine [periplasm] => ADP [cytosol] + H+ [cytosol] + L histidinylglycine [cytosol] + Phosphate [cytosol] | several | - | k141_187_3 and k141_187_4 and k141_187_5 and k141_187_6 and k141_187_8 | -
L Histidinylhistidine  His His  transport via ABC system  periplasm | ATP [cytosol] + H2O [cytosol] + L histidinylhistidine [periplasm] => ADP [cytosol] + H+ [cytosol] + L histidinylhistidine [cytosol] + Phosphate [cytosol] | several | - | k141_187_3 and k141_187_4 and k141_187_5 and k141_187_6 and k141_187_8 | -
L leucylleucine  leuleu  transport via ABC system  periplasm | ATP [cytosol] + H2O [cytosol] + Leucylleucine [periplasm] => ADP [cytosol] + H+ [cytosol] + Leucylleucine [cytosol] + Phosphate [cytosol] | several | - | k141_187_3 and k141_187_4 and k141_187_5 and k141_187_6 and k141_187_8 | -
Phenylacetaldehyde transport via ABC system  periplasm | ATP [cytosol] + H2O [cytosol] + Phenylacetaldehyde [periplasm] => ADP [cytosol] + H+ [cytosol] + Phenylacetaldehyde [cytosol] + Phosphate [cytosol] | several | - | k141_20_6 | -
Phenyl ethylamine transport via ABC system  periplasm | ATP [cytosol] + H2O [cytosol] + Phenethylamine [periplasm] => ADP [cytosol] + H+ [cytosol] + Phenethylamine [cytosol] + Phosphate [cytosol] | several | - | k141_20_6 | -
Siroheme transport via ABC system  periplasm to cytosol | ATP [cytosol] + H2O [cytosol] + Siroheme [periplasm] => ADP [cytosol] + H+ [cytosol] + Phosphate [cytosol] + Siroheme [cytosol] | several | - | k141_127_10 and k141_127_11 and k141_127_6 and k141_79_2 | -
Urea transport via ABC system (periplasm) | ATP [cytosol] + H2O [cytosol] + Urea [periplasm] => ADP [cytosol] + H+ [cytosol] + Phosphate [cytosol] + Urea [cytosol] | several | - | k141_85_113 and k141_85_114 and k141_85_116 | -
Pentanesulfonate transport via ABC system  periplasm | ATP [cytosol] + H2O [cytosol] + Pentanesulfonate [periplasm] => ADP [cytosol] + H+ [cytosol] + Pentanesulfonate [cytosol] + Phosphate [cytosol] | several | - | (k141_20_25 and k141_20_26 and k141_20_28) or (k141_224_20 and k141_224_21 and k141_224_22) | -

Subsystem: Transport, ABC system